MegaModel for ASV00027 from 2 GCFs (ModelSEED/ProjectNotebooks): Arginine and proline metabolism
Organism: an organism or community that the file does not name
20 reactions and 29 genes.
The model file names no subsystems; reactions are grouped by the subsystem or pathway that their identifiers have in BiGG, VMH, KEGG or MetaCyc, so a group may be only a fragment of its pathway.

- N(2)-acetyl-L-ornithine + 2-Oxoglutarate ⇌ 2-acetamido-5-oxopentanoate + L-glutamate in the cytosol. acetylornithine transaminase (EC 2.6.1.11), encoded by 762966.3.2192_7.peg.
- 2-acetamido-5-oxopentanoate + NADP+ + phosphate ⇌ N-acetyl-L-gamma-glutamyl phosphate(3-) + H+ + NADPH in the cytosol. N-acetyl-g-glutamyl-phosphate reductase (EC 1.2.1.38), encoded by 762966.3.302_5.peg.
- Acetyl-CoA + L-glutamate → N-acetyl-L-glutamate(2-) + CoA + H+ in the cytosol. N-acetylglutamate synthase (EC 2.3.1.1), encoded by 762966.3.2139_19_1.peg or 762966.3.2139_19_1.peg or 762966.3.456_1.peg.
- N-acetyl-L-glutamate(2-) + ATP → N-acetyl-L-gamma-glutamyl phosphate(3-) + ADP in the cytosol. acetylglutamate kinase (EC 2.7.2.8), encoded by 762966.3.2139_19_1.peg.
- ATP + L-glutamate → ADP + L-Glutamate 5-phosphate in the cytosol. glutamate 5-kinase (EC 2.7.2.11), encoded by 762966.3.1471.peg.
- L-Glutamate 5-phosphate + H+ + NADPH ⇌ L-Glutamate 5-semialdehyde + NADP+ + phosphate in the cytosol. Glutamate-5-semialdehyde dehydrogenase, reversible (EC 1.2.1.41), encoded by 762966.3.1624.peg.
- L-Glutamate 5-semialdehyde → 1-Pyrroline-5-carboxylate + H2O + H+ in the cytosol. L-Glutamate 5-Semialdehyde Dehydratase (Spontaneous), no gene assigned.
- NADP+ + L-proline ⇌ 1-Pyrroline-5-carboxylate + 2 H+ + NADPH in the cytosol. L-ProlineNADP+ 5-oxidoreductase (EC 1.5.1.2), encoded by 762966.3.peg.722.
- agmatinium(2+) + H2O → Putrescine + Urea in the cytosol. agmatinase (EC 3.5.3.11), encoded by g.3277.peg.2481.
- 2 ATP + L-glutamine + H2O + Bicarbonate → 2 ADP + Carbamoyl phosphate + L-glutamate + 2 H+ + phosphate in the cytosol. Carbamoyl-Phosphate Synthase (Glutamine-Hydrolysing) (EC 6.3.5.5), encoded by 762966.3.215_1.peg or 762966.3.217_4.peg.
- N(2)-acetyl-L-ornithine + Carbamoyl phosphate → N-Acetyl-L-citrulline + phosphate in the cytosol. N-acetylornithine carbamoyltransferase (EC 2.1.3.9), encoded by 762966.3.peg.2048 or 762966.3.peg.214.
- Carbamoyl phosphate + Ornithine ⇌ L-citrulline + H+ + phosphate in the cytosol. ornithine carbamoyltransferase (EC 2.1.3.3), encoded by 762966.3.2048_21.peg or 762966.3.214_21.peg.
- L-citrulline + L-aspartate + ATP → AMP + N(omega)-(L-Arginino)succinate + H+ + Diphosphate in the cytosol. Argininosuccinate Synthase (EC 6.3.4.5), encoded by 762966.3.748_23.peg.
- N(omega)-(L-Arginino)succinate ⇌ L-arginine + Fumarate in the cytosol. Argininosuccinate Lyase (EC 4.3.2.1), encoded by 762966.3.1376_26.peg or 762966.3.1529_26.peg or 762966.3.2166_26.peg or 762966.3.2257_26.peg or 762966.3.407_25.peg or 762966.3.864_26.peg or 762966.3.882_25.peg.
- erythro-4-hydroxy-L-glutamate(1-) + 2-Oxoglutarate → 4-hydroxy-2-oxoglutarate(2-) + L-glutamate in the cytosol. L-Erythro-4-Hydroxyglutamate:2-Oxoglutarate Aminotransferase (EC 2.6.1.1), encoded by g.3277.peg.417.
- 5-Methylthioadenosine + H2O → 5-Methylthio-D-ribose + Adenine in the cytosol. methylthioadenosine nucleosidase (EC 3.2.2.16), encoded by g.3277.peg.1661 and g.3277.peg.1661.
- 5-Methylthioadenosine + phosphate → 5-Methylthio-5-deoxy-D-ribose 1-phosphate + Adenine in the cytosol. 5-Methylthioadenosine Phosphorylase (EC 2.4.2.28), encoded by g.3277.peg.609.
- 5-Methylthio-5-deoxy-D-ribose 1-phosphate ⇌ 5-Methylthio-5-deoxy-D-ribulose 1-phosphate in the cytosol. 5-Methylthioribose-1-Phosphate Isomerase (EC 5.3.1.23), encoded by g.3277.peg.1798.
- H+ + Ornithine → CO2 + Putrescine in the cytosol. Ornithine Decarboxylase (EC 4.1.1.17), encoded by g.3277.peg.176 or g.3277.peg.1314.
- NAD+ + L-proline → 1-Pyrroline-5-carboxylate + 2 H+ + NADH in the cytosol. L-ProlineNAD+ 5-Oxidoreductase (EC 1.5.1.2, 1.5.99.8), encoded by g.3277.peg.2041.